lb-wt_stationary_phaseContext_Model (extrevaro/e-merlin): Reactions with no subsystem
Organism: Pseudomonas putida KT2440
10 reactions and 13 genes.

1. Catalase  periplasm (CATpp)
   2 Hydrogen peroxide -> 2 H2O + O2  (periplasm)
   Genes: PP_0481 or PP_2887

2. Dihydromonapterin reductase (DHMPTRx)
   Dihydromonapterin + H+ + NADH -> NAD+ + Tetrahydromonapterin  (cytosol)
   Genes: PP_2432

3. NADH peroxidase (NADHPO), EC 1.11.1.1
   H+ + Hydrogen peroxide + NADH -> 2 H2O + NAD+  (cytosol)
   Genes: PP_2439 and PP_2440

4. L Aminoacid acyltransferase (MTSOXINACT)
   Acetyl-CoA + Methionine sulfoximine -> CoA + H+ + N Acetylmethionine sulfoximine  (cytosol)
   Genes: PP_4846

5. L Phosphinothricin N acyltransferase (PPTRNACT)
   Acetyl-CoA + L Phosphinothricin -> CoA + H+ + N Acetylphosphinothricin  (cytosol)
   Genes: PP_1924

6. Alcohol dehydrogenase  forward rxn  ethanol   acetaldehyde (ALCDpp)
   Ethanol + Pyrroloquinoline-quinone -> Acetaldehyde + Reduced pyrroloquinoline-quinone  (periplasm)
   Genes: PP_2674

7. DsbC:glutathione thiotransferase (DSBCGT)
   Protein disulfide isomerase II (oxidized) + 2 Reduced glutathione -> Protein disulfide isomerase II (reduced) + Oxidized glutathione  (periplasm)
   Genes: PP_1469

8. DsbG:glutathione thiotransferase (DSBGGT)
   Periplasmic disulfide isomerase/thiol-disulphide oxidase (oxidized) + 2 Reduced glutathione -> Periplasmic disulfide isomerase/thiol-disulphide oxidase (reduced) + Oxidized glutathione  (periplasm)
   Genes: PP_4237

9. Glutaredoxin reductase (GRXR), EC 1.8.4.2
   Glutaredoxin (oxidized) + 2 Reduced glutathione -> Glutaredoxin (reduced) + Oxidized glutathione  (cytosol)
   Genes: PP_2958 or PP_5054

10. Phosphoadenylyl selenate reductase  glutaredoxin (ADSELR2)
   3'-Phosphoadenylylselenate + Glutaredoxin (reduced) -> 2 H+ + Glutaredoxin (oxidized) + Adenosine 3',5'-bisphosphate + Selenite  (cytosol)
   Genes: (PP_2328 and PP_2958) or (PP_2328 and PP_5054)

Genes: PP_0481, PP_2887, PP_2432, PP_2958, PP_5054, PP_2439, PP_2440, PP_4846, PP_1924, PP_2328, PP_2674, PP_1469, PP_4237